One subsystem of KB1 (AGStecher/OMM12-Resource), a genome-scale metabolic model of Enterococcus faecalis: 26 reactions and 2 genes.

1. 2,5-dioxopentanoate:NADP+ 5-oxidoreductase, EC 1.2.1.3, 1.1.1.70
   H2O + NADP + 2,5-Dioxopentanoate ⇌ 2 H+ + 2-Oxoglutarate + NADPH  (cytosol)
   Genes: QQR11082_1 or QQR12626_1
   KEGG R00264; MetaNetX MNXR106443

2. Acetaldehyde:NAD+ oxidoreductase, EC 1.2.1.5
   H2O + NAD + Acetaldehyde → 2 H+ + NADH + Acetate  (cytosol)
   Genes: QQR11082_1 or QQR12626_1
   KEGG R00710; MetaNetX MNXR95749

3. Acetate:CoA ligase (AMP-forming), EC 6.2.1.1
   ATP + CoA + Acetate → PPi + H+ + AMP + Acetyl-CoA  (cytosol)
   KEGG R00235; MetaNetX MNXR95413

4. ATP:acetate adenylyltransferase, EC 6.2.1.1
   ATP + Acetate → PPi + Acetyl adenylate  (cytosol)
   KEGG R00316; MetaNetX MNXR105307

5. acetyl adenylate:CoA acetyltransferase, EC 6.2.1.1
   CoA + Acetyl adenylate → H+ + AMP + Acetyl-CoA  (cytosol)
   KEGG R00236; MetaNetX MNXR105304

6. 3-aminopropanal:NAD+ oxidoreductase, EC 1.2.1.5
   2 H+ + NADH + beta-Alanine ⇌ H2O + NAD + 3-Aminopropanal  (cytosol)
   Genes: QQR11082_1 or QQR12626_1
   KEGG R00904; MetaNetX MNXR95748

7. D-Glyceraldehyde:NAD+ oxidoreductase, EC 1.2.1.3, 1.1.1.70
   H2O + NAD + D-Glyceraldehyde → 2 H+ + NADH + Glycerate  (cytosol)
   Genes: QQR11082_1 or QQR12626_1
   KEGG R01752; MetaNetX MNXR100310

8. 4-Aminobutyraldehyde:NAD+ oxidoreductase, EC 1.2.1.3, 1.1.1.70
   H2O + NADP + 4-Aminobutanal → 2 H+ + NADPH + GABA  (cytosol)
   Genes: QQR11082_1 or QQR12626_1
   KEGG R01986; MetaNetX MNXR94991

9. 4-aminobutanal:NAD+ 1-oxidoreductase, EC 1.2.1.19, 1.5.1.35
   H2O + NAD + 4-Aminobutanal → 2 H+ + NADH + GABA  (cytosol)
   Genes: QQR11082_1 or QQR12626_1
   KEGG R02549; MetaNetX MNXR95191

10. Indole-3-acetaldehyde:NAD+ oxidoreductase, EC 1.2.1.3, 1.1.1.70
   H2O + NAD + Indoleacetaldehyde ⇌ 2 H+ + NADH + Indoleacetate  (cytosol)
   Genes: QQR11082_1 or QQR12626_1
   KEGG R02678; MetaNetX MNXR95744

11. 2-Propyn-1-al:NAD+ oxidoreductase, EC 1.2.1.3, 1.1.1.70
   H2O + NAD + 2-Propyn-1-al ⇌ 2 H+ + NADH + Propynoate  (cytosol)
   Genes: QQR11082_1 or QQR12626_1
   KEGG R02940; MetaNetX MNXR107839

12. D-Glucuronolactone:NAD+ oxidoreductase, EC 1.2.1.3, 1.1.1.70
   2 H2O + NAD + Glucurone → 3 H+ + NADH + D-Glucarate  (cytosol)
   Genes: QQR11082_1 or QQR12626_1
   KEGG R02957; MetaNetX MNXR95753

13. 4-Trimethylammoniobutanal:NAD+ 1-oxidoreductase, EC 1.2.1.47
   H2O + NAD + 4-Trimethylammoniobutanal ⇌ 2 H+ + NADH + gamma-butyrobetaine  (cytosol)
   Genes: QQR11082_1 or QQR12626_1
   KEGG R03283; MetaNetX MNXR108074

14. 3,4-Dihydroxyphenylacetaldehyde:NAD+ oxidoreductase, EC 1.2.1.29
   H2O + NAD + Protocatechuatealdehyde ⇌ 2 H+ + NADH + Homoprotocatechuate  (cytosol)
   Genes: QQR11082_1 or QQR12626_1
   KEGG R03300; MetaNetX MNXR94831

15. (S)-Methylmalonate semialdehyde:NAD+ oxidoreductase, EC 1.2.1.3, 1.1.1.70
   H2O + NAD + 3-Oxo-2-methylpropanoate ⇌ 2 H+ + NADH + Methylmalonate  (cytosol)
   Genes: QQR11082_1 or QQR12626_1

16. Imidazole acetaldehyde:NAD+ oxidoreductase, EC 1.2.1.3, 1.1.1.70
   H2O + NAD + Imidazole acetaldehyde ⇌ 2 H+ + NADH + 4-Imidazoleacetate  (cytosol)
   Genes: QQR11082_1 or QQR12626_1
   KEGG R04065; MetaNetX MNXR95745

17. 3alpha,7alpha-Dihydroxy-5beta-cholestan-26-al:NAD+ oxidoreductase, EC 1.2.1.3, 1.1.1.70
   H2O + NAD + 3alpha,7alpha-Dihydroxy-5beta-cholestan-26-al ⇌ 2 H+ + NADH + 3alpha,7alpha-Dihydroxy-5beta-cholestanate  (cytosol)
   Genes: QQR11082_1 or QQR12626_1
   KEGG R04506; MetaNetX MNXR108934

18. 3,4-Dihydroxymandelaldehyde:NAD+ oxidoreductase, EC 1.2.1.5
   H2O + NAD + 3,4-Dihydroxymandelaldehyde ⇌ 2 H+ + NADH + Dihydroxymandelic acid  (cytosol)
   Genes: QQR11082_1 or QQR12626_1
   KEGG R04882; MetaNetX MNXR109188

19. 3-Methoxy-4-hydroxyphenylglycolaldehyde:NAD+ oxidoreductase, EC 1.2.1.5
   H2O + NAD + 3-Methoxy-4-hydroxyphenylglycolaldehyde ⇌ 2 H+ + NADH + Vanillylmandelic acid  (cytosol)
   Genes: QQR11082_1 or QQR12626_1
   KEGG R04891; MetaNetX MNXR109196

20. 5-Hydroxyindoleacetaldehyde:NAD+ oxidoreductase, EC 1.2.1.3, 1.1.1.70
   H2O + NAD + 5-Hydroxyindoleacetaldehyde ⇌ 2 H+ + NADH + 5-Hydroxyindoleacetate  (cytosol)
   Genes: QQR11082_1 or QQR12626_1
   KEGG R04903; MetaNetX MNXR109205

21. N4-Acetylaminobutanal:NAD+ oxidoreductase, EC 1.2.1.3, 1.1.1.70
   H2O + NAD + N4-Acetylaminobutanal ⇌ 2 H+ + NADH + 4-Acetamidobutanoate  (cytosol)
   Genes: QQR11082_1 or QQR12626_1
   KEGG R05050; MetaNetX MNXR101805

22. Chloroacetaldehyde:NAD+ oxidoreductase, EC 1.2.1.3, 1.1.1.70
   H2O + NAD + 2-Chloroethanal ⇌ 2 H+ + NADH + Chloroacetic acid  (cytosol)
   Genes: QQR11082_1 or QQR12626_1
   KEGG R05286; MetaNetX MNXR109457

23. Aldehyde:NAD+ oxidoreductase, EC 1.2.1.3, 1.1.1.70
   H2O + NAD + Perillaldehyde ⇌ 2 H+ + NADH + Perillic acid  (cytosol)
   Genes: QQR11082_1 or QQR12626_1
   KEGG R06366; MetaNetX MNXR110183

24. 1-octanal dehydrogenase (NAD+), EC 1.2.1.3, 1.1.1.70
   H2O + NAD + octanal ⇌ 2 H+ + NADH + octanoate  (cytosol)
   Genes: QQR11082_1 or QQR12626_1
   MetaNetX MNXR95760

25. fatty aldehyde dehydrogenase, EC 1.2.1.3, 1.1.1.70
   H2O + NAD + 1-Octanal ⇌ 2 H+ + NADH + octanoate  (cytosol)
   Genes: QQR11082_1 or QQR12626_1

26. 3-Butyn-1-al:NAD+ oxidoreductase, EC 1.2.1.3, 1.1.1.70
   H2O + NAD + 3-Butyn-1-al ⇌ 2 H+ + NADH + 3-Butynoate  (cytosol)
   Genes: QQR11082_1 or QQR12626_1

Genes: QQR11082_1, QQR12626_1

Subsystem: ethanol degradation III